One subsystem of ModelinRefCondition_rib_D_c (bgoli/cbmpy-dev), a genome-scale metabolic model of an organism or community that the file does not name: 22 reactions.
The model file names no subsystems; reactions are grouped by the subsystem or pathway that their identifiers have in BiGG, VMH, KEGG or MetaCyc, so a group may be only a fragment of its pathway.

1. Glucokinase
   ATP + D-Glucose -> ADP + H+ + D-Glucose 6-phosphate  (cytosol)

2. enolase, EC 4.2.1.11
   D-Glycerate 2-phosphate <-> H2O + Phosphoenolpyruvate  (cytosol)

3. pyruvate kinase, EC 2.7.1.40
   ADP + H+ + Phosphoenolpyruvate -> ATP + Pyruvate  (cytosol)

4. pyruvate dehydrogenase, EC 1.2.1, 1.2.1.51, 1.2.4.1
   NAD+ + CoA + Pyruvate -> NADH + CO2 + Acetyl-CoA  (cytosol)

5. phosphoenolpyruvate synthase, EC 2.7.9.2
   ATP + H2O + Pyruvate -> 2 H+ + Phosphate + AMP + Phosphoenolpyruvate  (cytosol)

6. Pyruvate-ferredoxin oxidoreductase, EC 1.2.7.1, 1.2.7.11
   CoA + Pyruvate + 2 Oxidized ferredoxin -> H+ + CO2 + Acetyl-CoA + 2 Reduced ferredoxin  (cytosol)

7. phosphoglycerate mutase, EC 5.4.2.1, 5.4.2.11, 5.4.2.12
   D-Glycerate 2-phosphate <-> 3-Phospho-D-glycerate  (cytosol)

8. phosphoglycerate kinase, EC 2.7.2.3
   ATP + 3-Phospho-D-glycerate <-> ADP + 3-Phospho-D-glyceroyl phosphate  (cytosol)

9. glyceraldehyde-3-phosphate dehydrogenase (NAD(P)+) (phosphorylating), EC 1.2.1.13, 1.2.1.59
   H+ + NADPH + 3-Phospho-D-glyceroyl phosphate -> NADP+ + Phosphate + Glyceraldehyde 3-phosphate  (cytosol)

10. triose-phosphate isomerase, EC 5.3.1.1
   Dihydroxyacetone phosphate <-> Glyceraldehyde 3-phosphate  (cytosol)

11. fructose-bisphosphate aldolase, EC 4.1.2.13
   D-Fructose 1,6-bisphosphate <-> Glyceraldehyde 3-phosphate + Dihydroxyacetone phosphate  (cytosol)

12. Diphosphoglyceromutase, EC 5.4.2.4
   3-Phospho-D-glyceroyl phosphate <-> H+ + 2,3-Disphospho-D-glycerate  (cytosol)

13. hexokinase (D-glucose_ATP), EC 2.7.1.1, 2.7.1.2
   ATP + D-Glucose -> ADP + D-Glucose 6-phosphate + H+  (cytosol)

14. Glucose-6-phosphate isomerase, EC 5.3.1.9
   D-Glucose 6-phosphate <-> D-Fructose 6-phosphate  (cytosol)

15. Phosphofructokinase, EC 2.7.1.11
   ATP + D-Fructose 6-phosphate -> ADP + H+ + D-Fructose 1,6-bisphosphate  (cytosol)

16. fructose-bisphosphatase, EC 3.1.3.11
   H2O + D-Fructose 1,6-bisphosphate -> Phosphate + D-Fructose 6-phosphate  (cytosol)

17. alcohol dehydrogenase (ethanol, NADP), EC 1.1.1.1, 1.1.1.184, 1.1.1.2
   NADP+ + Ethanol <-> H+ + NADPH + Acetaldehyde  (cytosol)

18. glycogen phosphorylase
   Phosphate + Glycogen -> D-Glucose 1-phosphate  (cytosol)

19. glucose-1-phosphate adenylyltransferase, EC 2.7.7.27
   ATP + H+ + D-Glucose 1-phosphate -> Diphosphate + ADPglucose  (cytosol)

20. glycogen synthase (ADPGlc), EC 2.4.1.21
   ADPglucose -> ADP + H+ + Glycogen  (cytosol)

21. 1,4-alpha-glucan branching enzyme (glycogen -> bglycogen), EC 2.4.1.18
   Glycogen -> branching glycogen  (cytosol)

22. glycogen phosphorylase, EC 2.4.1.1
   Phosphate + branching glycogen -> D-Glucose 1-phosphate  (cytosol)

Subsystem: Glycolysis / Gluconeogenesis